Lreu_LR1 (Lactobacillus_reuteri_MM41A_GEM): Folate Metabolism
Organism: Limosilactobacillus reuteri
11 reactions and 15 genes.
The model file names no subsystems; reactions are grouped by the subsystem or pathway that their identifiers have in BiGG, VMH, KEGG or MetaCyc, so a group may be only a fragment of its pathway.

1. dihydrofolate reductase (DHFOR2)
   7,8-Dihydrofolate + NADP+ <=> Folate + H+ + NADPH  (cytosol)
   Genes: DKZ20_01305

2. Formate-tetrahydrofolate ligase (FTHFLi), EC 6.3.4.3
   ATP + Formate + 5,6,7,8-Tetrahydrofolate => 10-Formyltetrahydrofolate + ADP + Phosphate  (cytosol)
   Genes: DKZ20_06180

3. Methenyltetrahydrofolate cyclohydrolase (MTHFC), EC 3.5.4.9
   H2O + 5,10-Methenyltetrahydrofolate <=> 10-Formyltetrahydrofolate + H+  (cytosol)
   Genes: DKZ20_07445

4. Glycine Cleavage System (GLYCL), EC 1.4.4.2, 1.8.1.4, 2.1.2.10
   Glycine + NAD+ + 5,6,7,8-Tetrahydrofolate => CO2 + 5,10-Methylenetetrahydrofolate + NADH + Ammonium  (cytosol)
   Genes: DKZ20_02265 and b2904_missing and b2903_missing and b2905_missing

5. Methylenetetrahydrofolate dehydrogenase (NADP) (MTHFD), EC 1.5.1.5
   5,10-Methylenetetrahydrofolate + NADP+ <=> 5,10-Methenyltetrahydrofolate + NADPH  (cytosol)
   Genes: DKZ20_07445

6. Tetrahydrofolate aminomethyltransferase (THFAT), EC 2.1.2.10
   H2O + 5,10-Methenyltetrahydrofolate => 5-Formyltetrahydrofolate + H+  (cytosol)
   Genes: DKZ20_07070

7. 5 formyltetrahydrofolate cyclo ligase (FTHFCL), EC 6.3.3.2
   5-Formyltetrahydrofolate + ATP => ADP + 5,10-Methenyltetrahydrofolate + Phosphate  (cytosol)
   Genes: DKZ20_03350 or DKZ20_07535

8. 2-amino-4-hydroxy-6-hydroxymethyldihydropteridine diphosphokinase (HPPK)
   2 Amino 4 hydroxy 6 hydroxymethyl 7 8 dihydropteridine + ATP => 2 Amino 4 hydroxy 6 hydroxymethyl 7 8 dihydropteridine diphosphate + AMP + H+  (cytosol)
   Genes: DKZ20_07790 or DKZ20_07795

9. Dihydropteroate synthase (FOLD3), EC 2.5.1.15
   2 Amino 4 hydroxy 6 hydroxymethyl 7 8 dihydropteridine diphosphate + 4-Aminobenzoate => Dihydropteroate + Diphosphate  (cytosol)
   Genes: DKZ20_07775

10. TetrahydrofolateL glutamate gamma ligase  ADP forming (THFGLUS), EC 6.3.2.17
   ATP + L-Glutamate + 5,6,7,8-Tetrahydrofolate <=> ADP + H+ + Phosphate + Tetrahydrofolyl Glu 2  (cytosol)
   Genes: DKZ20_07785 or DKZ20_04600

11. Unk 49 (unkFol)
   2-Amino-4-hydroxy-6-(erythro-1,2,3-trihydroxypropyl)dihydropteridine triphosphate [cytosol] + 2 H2O [cytosol] => Dihydroneopterin [default] + H+ [cytosol] + Phosphate [cytosol] + Diphosphate [cytosol]

Genes: DKZ20_01305, DKZ20_07775, DKZ20_03350, DKZ20_07535, DKZ20_06180, DKZ20_02265, b2904_missing, b2903_missing, b2905_missing, DKZ20_07790, DKZ20_07795, DKZ20_07445, DKZ20_07070, DKZ20_07785, DKZ20_04600